Path2Models BMID000000141462: Glycolysis / Gluconeogenesis
Organism: Cellulophaga lytica (strain ATCC 23178 / DSM 7489 / JCM 8516 / NBRC 14961 / NCIMB 1423 / VKM B-1433 / Cy l20)
40 reactions and 57 genes.
The model assigns no subsystems; reactions are grouped by the KEGG pathway of their KEGG reaction, so a group may be only a fragment of its pathway. Arrows are two-way because the pipeline did not curate directions.

1. D-fructose-1,6-bisphosphate D-glyceraldehyde-3-phosphate-lyase (glycerone-phosphate-forming) (MNXR2184_i), EC 4.1.2.13
   D-fructofuranose 1,6-bisphosphate(4-) ⇌ D-glyceraldehyde 3-phosphate + glycerone phosphate  (intracellular)
   Genes: fbaA [Celly_0650] or MetaCyc_GHJM_663_MONOMER

2. D-glyceraldehyde-3-phosphate:NAD+ oxidoreductase (phosphorylating) (MNXR2549_i), EC 1.2.1.12, 1.2.1.13, 1.2.1.59
   H(+) + NADH(2-) + 3-phosphonato-D-glyceroyl phosphate(4-) ⇌ D-glyceraldehyde 3-phosphate + NAD(+) + phosphate  (intracellular)
   Genes: CELLY_RS00045 [Celly_0009] or gap [Celly_0589] or gap [Celly_2598] or MetaCyc_GHJM_9_MONOMER or MetaCyc_GHJM_602_MONOMER or MetaCyc_GHJM_2649_MONOMER

3. D-glyceraldehyde-3-phosphate aldose-ketose-isomerase (MNXR5115_i), EC 5.3.1.1
   glycerone phosphate ⇌ D-glyceraldehyde 3-phosphate  (intracellular)
   Genes: tpiA [Celly_2325] or MetaCyc_GHJM_2366_MONOMER

4. D-glyceraldehyde 3-phosphate:NADP+ oxidoreductase (MNXR6972_i), EC 1.2.1.9
   H2O + NADP(+) + D-glyceraldehyde 3-phosphate ⇌ 2 H(+) + 3-phospho-D-glycerate + NADPH  (intracellular)
   Genes: CELLY_RS13835 [Celly_2751] or MetaCyc_GHJM_2804_MONOMER

5. 2-Phospho-D-glycerate 2,3-phosphomutase (MNXR4195_i), EC 5.4.2.1, 5.4.2.4
   3-phospho-D-glycerate ⇌ 2-phospho-D-glycerate  (intracellular)
   Genes: gpmI [Celly_0619] or MetaCyc_GHJM_2701_MONOMER or MetaCyc_GHJM_632_MONOMER

6. 2-phospho-D-glycerate hydro-lyase (phosphoenolpyruvate-forming) (MNXR1898_i), EC 4.2.1.11
   H2O + phosphoenolpyruvate ⇌ 2-phospho-D-glycerate  (intracellular)
   Genes: eno [Celly_2175] or MetaCyc_GHJM_2214_MONOMER

7. ATP:3-phospho-D-glycerate 1-phosphotransferase (MNXR4189_i), EC 2.7.2.3
   3-phosphonato-D-glyceroyl phosphate(4-) + ADP ⇌ 3-phospho-D-glycerate + ATP  (intracellular)
   Genes: CELLY_RS06745 [Celly_1340] or MetaCyc_GHJM_1370_MONOMER

8. D-glyceraldehyde-3-phosphate:ferredoxin oxidoreductase (MNXR8399_i), EC 1.2.7.5, 1.2.7.6
   2 H(+) + 3-phospho-D-glycerate + 2 reduced ferredoxin ⇌ 2 oxidized ferredoxin + H2O + D-glyceraldehyde 3-phosphate  (intracellular)
   Genes: CELLY_RS13835 [Celly_2751]

9. D-glyceraldehyde-3-phosphate:NADP+ oxidoreductase (phosphorylating) (MNXR2550_i), EC 1.2.1.13, 1.2.1.59
   H(+) + 3-phosphonato-D-glyceroyl phosphate(4-) + NADPH ⇌ NADP(+) + D-glyceraldehyde 3-phosphate + phosphate  (intracellular)
   Genes: CELLY_RS00045 [Celly_0009] or gap [Celly_0589] or gap [Celly_2598]

10. Acetaldehyde:NADP+ oxidoreductase (MNXR658_i), EC 1.2.1.3, 1.2.1.4, 1.2.1.5
   H2O + NADP(+) + acetaldehyde ⇌ 2 H(+) + acetate + NADPH  (intracellular)
   Genes: amaB [Celly_1128] or CELLY_RS07285 [Celly_1449] or CELLY_RS08015 [Celly_1595]

11. Acetaldehyde:NAD+ oxidoreductase (MNXR657_i), EC 1.17.1.4, 1.2.1.18, 1.2.1.19, 1.2.1.21, 1.2.1.22, 1.2.1.24, 1.2.1.28, 1.2.1.3, 1.2.1.31, 1.2.1.32, 1.2.1.36, 1.2.1.39, 1.2.1.41, 1.2.1.46, 1.2.1.47, 1.2.1.48, 1.2.1.5, 1.2.1.69, 1.2.1.8, 1.5.1.12
   H2O + acetaldehyde + NAD(+) ⇌ 2 H(+) + NADH(2-) + acetate  (intracellular)
   Genes: amaB [Celly_1128] or CELLY_RS07285 [Celly_1449] or CELLY_RS08015 [Celly_1595] or MetaCyc_GHJM_1625_MONOMER or MetaCyc_GHJM_1839_MONOMER

12. Acetate:CoA ligase (AMP-forming) (MNXR453_i), EC 6.2.1.1
   diphosphate(3-) + AMP + acetyl-CoA(4-) ⇌ CoA + acetate + ATP  (intracellular)
   Genes: acs [Celly_1908] or MetaCyc_GHJM_1943_MONOMER

13. Acetate:CoA ligase (ADP-forming) (MNXR9724_i), EC 6.2.1.13
   CoA + acetate + ATP ⇌ acetyl-CoA(4-) + ADP + phosphate  (intracellular)
   Genes: acs [Celly_1908]

14. acetyl-CoA:enzyme N6-(dihydrolipoyl)lysine S-acetyltransferase (MNXR15075_i), EC 2.3.1.12
   dihydrolipoylprotein + acetyl-CoA(4-) ⇌ CoA + [Dihydrolipoyllysine-residue acetyltransferase] S-acetyldihydrolipoyllysine  (intracellular)
   Genes: CELLY_RS10420 [Celly_2072] or lpdA [Celly_0193] or CELLY_RS09830 [Celly_1956] or pdhA [Celly_2071] or lpdA [Celly_3023]

15. R03270 (MNXR59470_i), EC 1.2.4.1
   H(+) + [Dihydrolipoyllysine-residue acetyltransferase] S-acetyldihydrolipoyllysine + Thiamine diphosphate ⇌ 2-Hydroxyethyl-ThPP + Enzyme N6-(lipoyl)lysine  (intracellular)
   Genes: CELLY_RS09830 [Celly_1956] or pdhA [Celly_2071] or lpdA [Celly_0193] or CELLY_RS10420 [Celly_2072] or lpdA [Celly_3023]

16. pyruvate:thiamin diphosphate acetaldehydetransferase (decarboxylating) (MNXR59103_i), EC 1.2.4.1, 2.2.1.6, 4.1.1.1
   H(+) + H(+) + pyruvate + Thiamine diphosphate ⇌ CO(2) + 2-Hydroxyethyl-ThPP  (intracellular)
   Genes: CELLY_RS09830 [Celly_1956] or pdhA [Celly_2071] or ilvB [Celly_2747] or ilvN [Celly_2748] or lpdA [Celly_0193] or CELLY_RS10420 [Celly_2072] or lpdA [Celly_3023] or MetaCyc_GHJM_1993_MONOMER or MetaCyc_GHJM_2110_MONOMER or MetaCyc_GHJM_2975_MONOMER

17. ATP:oxaloacetate carboxy-lyase (transphosphorylating;phosphoenolpyruvate-forming) (MNXR4383_i), EC 4.1.1.49
   CO(2) + ADP + phosphoenolpyruvate ⇌ ATP + oxaloacetate  (intracellular)
   Genes: pckA [Celly_0915] or MetaCyc_GHJM_936_MONOMER

18. GTP:oxaloacetate carboxy-lyase (adding GTP;phosphoenolpyruvate-forming) (MNXR55831_i), EC 4.1.1.32
   H(+) + oxaloacetate + GTP ⇌ CO(2) + GDP(2-) + phosphoenolpyruvate  (intracellular)
   Genes: pckA [Celly_0915]

19. pyruvate:ferredoxin 2-oxidoreductase (CoA-acetylating) (MNXR56605_i), EC 1.2.7.-, 1.2.7.1
   H(+) + CO(2) + reduced ferredoxin + acetyl-CoA(4-) ⇌ CoA + oxidized ferredoxin + pyruvate  (intracellular)
   Genes: lpdA [Celly_0193] or CELLY_RS09830 [Celly_1956] or pdhA [Celly_2071] or CELLY_RS10420 [Celly_2072] or lpdA [Celly_3023]

20. ATP:pyruvate 2-O-phosphotransferase (MNXR4545_i), EC 2.7.1.40
   pyruvate + ATP ⇌ H(+) + ADP + phosphoenolpyruvate  (intracellular)
   Genes: pyk [Celly_1256] or CELLY_RS01305 [Celly_0264] or MetaCyc_GHJM_3321_MONOMER or MetaCyc_GHJM_1283_MONOMER

21. ITP:oxaloacetate carboxy-lyase (adding ITP; phosphoenolpyruvate-forming) (MNXR57656_i), EC 4.1.1.32, 4.1.1.49
   H(+) + CO(2) + phosphoenolpyruvate + IDP ⇌ ITP(3-) + oxaloacetate  (intracellular)
   Genes: pckA [Celly_0915]

22. (S)-Lactate:NAD+ oxidoreductase (MNXR3215_i), EC 1.1.1.27
   H(+) + NADH(2-) + pyruvate ⇌ (S)-lactate + NAD(+)  (intracellular)
   Genes: MetaCyc_GHJM_2333_MONOMER

23. enzyme N6-(dihydrolipoyl)lysine:NAD+ oxidoreductase (MNXR60456_i), EC 1.8.1.4
   H(+) + NADH(2-) + Enzyme N6-(lipoyl)lysine ⇌ dihydrolipoylprotein + NAD(+)  (intracellular)
   Genes: lpdA [Celly_0193] or lpdA [Celly_3023] or CELLY_RS02450 [Celly_0487] or CELLY_RS09130 [Celly_1820] or odhB [Celly_1821] or CELLY_RS14690 [Celly_2922] or CELLY_RS09830 [Celly_1956] or pdhA [Celly_2071] or CELLY_RS10420 [Celly_2072]

24. ethanol:NAD+ oxidoreductase (MNXR648_i), EC 1.1.1.1, 1.1.1.6, 1.1.1.71, 1.1.1.78
   H(+) + NADH(2-) + acetaldehyde ⇌ ethanol + NAD(+)  (intracellular)
   Genes: MetaCyc_GHJM_428_MONOMER

25. Ethanol:NADP+ oxidoreductase (MNXR649_i), EC 1.1.1.1, 1.1.1.184, 1.1.1.191, 1.1.1.2, 1.1.1.21, 1.1.1.215, 1.1.1.263, 1.1.1.265, 1.1.1.283, 1.1.1.71, 1.1.1.72, 1.1.1.79, 1.1.1.91
   H(+) + NADPH + acetaldehyde ⇌ ethanol + NADP(+)  (intracellular)
   Genes: MetaCyc_GHJM_2894_MONOMER

26. ATP:D-fructose-6-phosphate 1-phosphotransferase (MNXR39694_i), EC 2.7.1.11
   H(+) + D-fructofuranose 1,6-bisphosphate(4-) + ADP ⇌ ATP + beta-D-fructofuranose 6-phosphate(2-)  (intracellular)
   Genes: pfkA [Celly_2597] or fbp [Celly_1749] or MetaCyc_GHJM_2648_MONOMER

27. D-Fructose-1,6-bisphosphate 1-phosphohydrolase (MNXR39683_i), EC 3.1.3.11
   H2O + D-fructofuranose 1,6-bisphosphate(4-) ⇌ beta-D-fructofuranose 6-phosphate(2-) + phosphate  (intracellular)
   Genes: fbp [Celly_1749] or pfkA [Celly_2597] or MetaCyc_GHJM_1781_MONOMER

28. alpha-D-Glucose 6-phosphate ketol-isomerase (MNXR35757_i), EC 5.3.1.9
   beta-D-fructofuranose 6-phosphate(2-) ⇌ alpha-D-glucose 6-phosphate(2-)  (intracellular)
   Genes: pgi [Celly_1081] or MetaCyc_GHJM_1107_MONOMER

29. alpha-D-Glucose 6-phosphate ketol-isomerase (MNXR6501_i), EC 5.1.3.15, 5.3.1.9
   alpha-D-glucose 6-phosphate(2-) ⇌ beta-D-glucose 6-phosphate(2-)  (intracellular)
   Genes: pgi [Celly_1081]

30. D-glucose-6-phosphate aldose-ketose-isomerase (MNXR31472_i), EC 5.3.1.9
   beta-D-fructofuranose 6-phosphate(2-) ⇌ beta-D-glucose 6-phosphate(2-)  (intracellular)
   Genes: pgi [Celly_1081] or MetaCyc_GHJM_1107_MONOMER

31. Polyphosphate:D-glucose 6-phosphotransferase (MNXR14975_i), EC 2.7.1.63
   beta-D-glucose + an oligophosphate ⇌ an oligophosphate + beta-D-glucose 6-phosphate(2-)  (intracellular)
   Genes: ppgK [Celly_2272]

32. Polyphosphate:D-glucose 6-phosphotransferase (MNXR14977_i), EC 2.7.1.63
   an oligophosphate + alpha-D-glucose ⇌ an oligophosphate + alpha-D-glucose 6-phosphate(2-)  (intracellular)
   Genes: ppgK [Celly_2272]

33. ATP:alpha-D-glucose 6-phosphotransferase (MNXR14890_i), EC 2.7.1.1, 2.7.1.2
   H(+) + alpha-D-glucose 6-phosphate(2-) + ADP ⇌ ATP + alpha-D-glucose  (intracellular)
   Genes: ppgK [Celly_2272]

34. D-glucose 1-epimerase (MNXR6549_i), EC 5.1.3.3
   beta-D-glucose ⇌ alpha-D-glucose  (intracellular)
   Genes: CELLY_RS02080 [Celly_0413] or CELLY_RS05540 [Celly_1099]

35. alpha-D-Glucose 6-phosphate phosphohydrolase (MNXR14892_i), EC 3.1.3.9
   H2O + alpha-D-glucose 6-phosphate(2-) ⇌ phosphate + alpha-D-glucose  (intracellular)
   Genes: ppgK [Celly_2272]

36. ADP:D-glucose 6-phosphotransferase (MNXR18584_i), EC 2.7.1.147
   H(+) + AMP + alpha-D-glucose 6-phosphate(2-) ⇌ ADP + alpha-D-glucose  (intracellular)
   Genes: ppgK [Celly_2272]

37. alpha-D-Glucose 1-phosphate 1,6-phosphomutase (MNXR34277_i), EC 5.4.2.10, 5.4.2.2, 5.4.2.5, 5.4.2.6, 5.4.2.8
   alpha-D-glucose 6-phosphate(2-) ⇌ alpha-D-glucose 1-phosphate(2-)  (intracellular)
   Genes: MetaCyc_GHJM_2611_MONOMER

38. ATP:beta-D-glucose 6-phosphotransferase (MNXR5673_i), EC 2.7.1.1, 2.7.1.2
   H(+) + beta-D-glucose 6-phosphate(2-) + ADP ⇌ beta-D-glucose + ATP  (intracellular)
   Genes: ppgK [Celly_2272]

39. ADP:D-glucose 6-phosphotransferase (MNXR18585_i), EC 2.7.1.147
   H(+) + AMP + beta-D-glucose 6-phosphate(2-) ⇌ beta-D-glucose + ADP  (intracellular)
   Genes: ppgK [Celly_2272]

40. ADP:D-fructose-6-phosphate 1-phosphotransferase (MNXR39702_i), EC 2.7.1.146
   H(+) + AMP + D-fructofuranose 1,6-bisphosphate(4-) ⇌ ADP + beta-D-fructofuranose 6-phosphate(2-)  (intracellular)
   Genes: fbp [Celly_1749] or pfkA [Celly_2597]